Pathway: Fatty acid metabolism - Sinorhizobium fredii USDA 257
KEGG pathway sfd01212
Organism: Sinorhizobium fredii USDA 257 (Prokaryotes > Bacteria > Alphaproteobacteria > Sinorhizobium)
Projected from a reference pathway through KEGG orthologs, so not all of it need apply to this organism.
Class: Pathway map

Fatty acid biosynthesis, elongation (module M00083, complete in this genome)
1. Acetyl-[acyl-carrier protein] + Malonyl-[acyl-carrier protein] => Acetoacetyl-[acp]. Acetyl-[acyl-carrier protein] + Malonyl-[acyl-carrier protein] <=> Acetoacetyl-[acp] + CO2 + Acyl-carrier protein (R04355, EC 2.3.1.179, 2.3.1.41). Catalysed by 3-oxoacyl-[acyl-carrier-protein] synthase I: USDA257_c28490, fabB (USDA257_c60880); 3-oxoacyl-[acyl-carrier-protein] synthase II: fabF1 (USDA257_c08670), fabF2 (USDA257_c20190), fabF3 (USDA257_c42180), USDA257_c42190.
2. Acetoacetyl-[acp] => (3R)-3-Hydroxybutanoyl-[acyl-carrier protein]. (3R)-3-Hydroxybutanoyl-[acyl-carrier protein] + NADP+ <=> Acetoacetyl-[acp] + NADPH + H+ (R04533, EC 1.1.1.100). Catalysed by 3-oxoacyl-[acyl-carrier protein] reductase: nodG (USDA257_c08650), yvaG1 (USDA257_c10230), fabG3 (USDA257_c17520), bacC3 (USDA257_c18180), USDA257_c20310, fabG8 (USDA257_c25900), fabG10 (USDA257_c29550), fabG13 (USDA257_c55410).
3. (3R)-3-Hydroxybutanoyl-[acyl-carrier protein] => But-2-enoyl-[acyl-carrier protein]. (3R)-3-Hydroxybutanoyl-[acyl-carrier protein] <=> But-2-enoyl-[acyl-carrier protein] + H2O (R04428, EC 4.2.1.59). Catalysed by 3-hydroxyacyl-[acyl-carrier protein] dehydratase / trans-2-decenoyl-[acyl-carrier protein] isomerase: fabA (USDA257_c60890); 3-hydroxyacyl-[acyl-carrier-protein] dehydratase: fabZ (USDA257_c35440), USDA257_c42200.
4. But-2-enoyl-[acyl-carrier protein] => Butyryl-[acp]. Butyryl-[acp] + NAD+ <=> But-2-enoyl-[acyl-carrier protein] + NADH + H+ (R04429, EC 1.3.1.9). Catalysed by enoyl-[acyl-carrier protein] reductase I: fabI1 (USDA257_c06130), fabI2 (USDA257_c10550), fabI3 (USDA257_c60870). Alternatively: Butyryl-[acp] + NADP+ <=> But-2-enoyl-[acyl-carrier protein] + NADPH + H+ (R04430, EC 1.3.1.10). Catalysed by enoyl-[acyl-carrier protein] reductase I: fabI1, fabI2, fabI3.
5. Butyryl-[acp] + Malonyl-[acyl-carrier protein] => 3-Oxohexanoyl-[acp]. Butyryl-[acp] + Malonyl-[acyl-carrier protein] <=> 3-Oxohexanoyl-[acp] + CO2 + Acyl-carrier protein (R04952, EC 2.3.1.179, 2.3.1.41). Catalysed by 3-oxoacyl-[acyl-carrier-protein] synthase I: USDA257_c28490, fabB; 3-oxoacyl-[acyl-carrier-protein] synthase II: fabF1, fabF2, fabF3, USDA257_c42190.
6. 3-Oxohexanoyl-[acp] => (3R)-3-Hydroxyhexanoyl-[acyl-carrier protein]. (3R)-3-Hydroxyhexanoyl-[acyl-carrier protein] + NADP+ <=> 3-Oxohexanoyl-[acp] + NADPH + H+ (R04953, EC 1.1.1.100). Catalysed by 3-oxoacyl-[acyl-carrier protein] reductase: nodG, yvaG1, fabG3, bacC3, USDA257_c20310, fabG8, fabG10, fabG13.
7. (3R)-3-Hydroxyhexanoyl-[acyl-carrier protein] => trans-Hex-2-enoyl-[acp]. (3R)-3-Hydroxyhexanoyl-[acyl-carrier protein] <=> trans-Hex-2-enoyl-[acp] + H2O (R04954, EC 4.2.1.59). Catalysed by 3-hydroxyacyl-[acyl-carrier protein] dehydratase / trans-2-decenoyl-[acyl-carrier protein] isomerase: fabA; 3-hydroxyacyl-[acyl-carrier-protein] dehydratase: fabZ, USDA257_c42200.
8. trans-Hex-2-enoyl-[acp] => Hexanoyl-[acp]. Hexanoyl-[acp] + NAD+ <=> trans-Hex-2-enoyl-[acp] + NADH + H+ (R04955, EC 1.3.1.9). Catalysed by enoyl-[acyl-carrier protein] reductase I: fabI1, fabI2, fabI3. Alternatively: Hexanoyl-[acp] + NADP+ <=> trans-Hex-2-enoyl-[acp] + NADPH + H+ (R04956, EC 1.3.1.10). Catalysed by enoyl-[acyl-carrier protein] reductase I: fabI1, fabI2, fabI3.
9. Hexanoyl-[acp] + Malonyl-[acyl-carrier protein] => 3-Oxooctanoyl-[acp]. Hexanoyl-[acp] + Malonyl-[acyl-carrier protein] <=> 3-Oxooctanoyl-[acp] + CO2 + Acyl-carrier protein (R04957, EC 2.3.1.179, 2.3.1.41). Catalysed by 3-oxoacyl-[acyl-carrier-protein] synthase I: USDA257_c28490, fabB; 3-oxoacyl-[acyl-carrier-protein] synthase II: fabF1, fabF2, fabF3, USDA257_c42190.
10. 3-Oxooctanoyl-[acp] => (3R)-3-Hydroxyoctanoyl-[acyl-carrier protein]. (3R)-3-Hydroxyoctanoyl-[acyl-carrier protein] + NADP+ <=> 3-Oxooctanoyl-[acp] + NADPH + H+ (R04536, EC 1.1.1.100). Catalysed by 3-oxoacyl-[acyl-carrier protein] reductase: nodG, yvaG1, fabG3, bacC3, USDA257_c20310, fabG8, fabG10, fabG13.
11. (3R)-3-Hydroxyoctanoyl-[acyl-carrier protein] => trans-Oct-2-enoyl-[acp]. (3R)-3-Hydroxyoctanoyl-[acyl-carrier protein] <=> trans-Oct-2-enoyl-[acp] + H2O (R04537, EC 4.2.1.59). Catalysed by 3-hydroxyacyl-[acyl-carrier protein] dehydratase / trans-2-decenoyl-[acyl-carrier protein] isomerase: fabA; 3-hydroxyacyl-[acyl-carrier-protein] dehydratase: fabZ, USDA257_c42200.
12. trans-Oct-2-enoyl-[acp] => Octanoyl-[acp]. Octanoyl-[acp] + NAD+ <=> trans-Oct-2-enoyl-[acp] + NADH + H+ (R04958, EC 1.3.1.9). Catalysed by enoyl-[acyl-carrier protein] reductase I: fabI1, fabI2, fabI3. Alternatively: Octanoyl-[acp] + NADP+ <=> trans-Oct-2-enoyl-[acp] + NADPH + H+ (R04959, EC 1.3.1.10). Catalysed by enoyl-[acyl-carrier protein] reductase I: fabI1, fabI2, fabI3.
13. Octanoyl-[acp] + Malonyl-[acyl-carrier protein] => 3-Oxodecanoyl-[acp]. Octanoyl-[acp] + Malonyl-[acyl-carrier protein] <=> 3-Oxodecanoyl-[acp] + CO2 + Acyl-carrier protein (R04960, EC 2.3.1.179, 2.3.1.41). Catalysed by 3-oxoacyl-[acyl-carrier-protein] synthase I: USDA257_c28490, fabB; 3-oxoacyl-[acyl-carrier-protein] synthase II: fabF1, fabF2, fabF3, USDA257_c42190.
14. 3-Oxodecanoyl-[acp] => (3R)-3-Hydroxydecanoyl-[acyl-carrier protein]. (3R)-3-Hydroxydecanoyl-[acyl-carrier protein] + NADP+ <=> 3-Oxodecanoyl-[acp] + NADPH (R04534, EC 1.1.1.100). Catalysed by 3-oxoacyl-[acyl-carrier protein] reductase: nodG, yvaG1, fabG3, bacC3, USDA257_c20310, fabG8, fabG10, fabG13.
15. (3R)-3-Hydroxydecanoyl-[acyl-carrier protein] => trans-Dec-2-enoyl-[acp]. (3R)-3-Hydroxydecanoyl-[acyl-carrier protein] <=> trans-Dec-2-enoyl-[acp] + H2O (R04535, EC 4.2.1.59). Catalysed by 3-hydroxyacyl-[acyl-carrier protein] dehydratase / trans-2-decenoyl-[acyl-carrier protein] isomerase: fabA; 3-hydroxyacyl-[acyl-carrier-protein] dehydratase: fabZ, USDA257_c42200.
16. trans-Dec-2-enoyl-[acp] => Decanoyl-[acp]. Decanoyl-[acp] + NAD+ <=> trans-Dec-2-enoyl-[acp] + NADH + H+ (R04961, EC 1.3.1.9). Catalysed by enoyl-[acyl-carrier protein] reductase I: fabI1, fabI2, fabI3. Alternatively: Decanoyl-[acp] + NADP+ <=> trans-Dec-2-enoyl-[acp] + NADPH + H+ (R04962, EC 1.3.1.10). Catalysed by enoyl-[acyl-carrier protein] reductase I: fabI1, fabI2, fabI3.
17. Decanoyl-[acp] + Malonyl-[acyl-carrier protein] => 3-Oxododecanoyl-[acp]. Decanoyl-[acp] + Malonyl-[acyl-carrier protein] <=> 3-Oxododecanoyl-[acp] + CO2 + Acyl-carrier protein (R04963, EC 2.3.1.179, 2.3.1.41). Catalysed by 3-oxoacyl-[acyl-carrier-protein] synthase I: USDA257_c28490, fabB; 3-oxoacyl-[acyl-carrier-protein] synthase II: fabF1, fabF2, fabF3, USDA257_c42190.
18. 3-Oxododecanoyl-[acp] => (3R)-3-Hydroxydodecanoyl-[acyl-carrier protein]. (3R)-3-Hydroxydodecanoyl-[acyl-carrier protein] + NADP+ <=> 3-Oxododecanoyl-[acp] + NADPH + H+ (R04964, EC 1.1.1.100). Catalysed by 3-oxoacyl-[acyl-carrier protein] reductase: nodG, yvaG1, fabG3, bacC3, USDA257_c20310, fabG8, fabG10, fabG13.
19. (3R)-3-Hydroxydodecanoyl-[acyl-carrier protein] => trans-Dodec-2-enoyl-[acp]. (3R)-3-Hydroxydodecanoyl-[acyl-carrier protein] <=> trans-Dodec-2-enoyl-[acp] + H2O (R04965, EC 4.2.1.59). Catalysed by 3-hydroxyacyl-[acyl-carrier protein] dehydratase / trans-2-decenoyl-[acyl-carrier protein] isomerase: fabA; 3-hydroxyacyl-[acyl-carrier-protein] dehydratase: fabZ, USDA257_c42200.
20. trans-Dodec-2-enoyl-[acp] => Dodecanoyl-[acyl-carrier protein]. Dodecanoyl-[acyl-carrier protein] + NAD+ <=> trans-Dodec-2-enoyl-[acp] + NADH + H+ (R04724, EC 1.3.1.9). Catalysed by enoyl-[acyl-carrier protein] reductase I: fabI1, fabI2, fabI3. Alternatively: Dodecanoyl-[acyl-carrier protein] + NADP+ <=> trans-Dodec-2-enoyl-[acp] + NADPH + H+ (R04725, EC 1.3.1.10). Catalysed by enoyl-[acyl-carrier protein] reductase I: fabI1, fabI2, fabI3.
21. Dodecanoyl-[acyl-carrier protein] + Malonyl-[acyl-carrier protein] => 3-Oxotetradecanoyl-[acp]. Dodecanoyl-[acyl-carrier protein] + Malonyl-[acyl-carrier protein] <=> 3-Oxotetradecanoyl-[acp] + CO2 + Acyl-carrier protein (R04726, EC 2.3.1.179, 2.3.1.41). Catalysed by 3-oxoacyl-[acyl-carrier-protein] synthase I: USDA257_c28490, fabB; 3-oxoacyl-[acyl-carrier-protein] synthase II: fabF1, fabF2, fabF3, USDA257_c42190.
22. 3-Oxotetradecanoyl-[acp] => (3R)-3-Hydroxytetradecanoyl-[acyl-carrier protein]. (3R)-3-Hydroxytetradecanoyl-[acyl-carrier protein] + NADP+ <=> 3-Oxotetradecanoyl-[acp] + NADPH + H+ (R04566, EC 1.1.1.100). Catalysed by 3-oxoacyl-[acyl-carrier protein] reductase: nodG, yvaG1, fabG3, bacC3, USDA257_c20310, fabG8, fabG10, fabG13.
23. (3R)-3-Hydroxytetradecanoyl-[acyl-carrier protein] => trans-Tetradec-2-enoyl-[acp]. (3R)-3-Hydroxytetradecanoyl-[acyl-carrier protein] <=> trans-Tetradec-2-enoyl-[acp] + H2O (R04568, EC 4.2.1.59). Catalysed by 3-hydroxyacyl-[acyl-carrier protein] dehydratase / trans-2-decenoyl-[acyl-carrier protein] isomerase: fabA; 3-hydroxyacyl-[acyl-carrier-protein] dehydratase: fabZ, USDA257_c42200.
24. trans-Tetradec-2-enoyl-[acp] => Tetradecanoyl-[acp]. Tetradecanoyl-[acp] + NAD+ <=> trans-Tetradec-2-enoyl-[acp] + NADH + H+ (R04966, EC 1.3.1.9). Catalysed by enoyl-[acyl-carrier protein] reductase I: fabI1, fabI2, fabI3. Alternatively: Tetradecanoyl-[acp] + NADP+ <=> trans-Tetradec-2-enoyl-[acp] + NADPH + H+ (R04967, EC 1.3.1.10). Catalysed by enoyl-[acyl-carrier protein] reductase I: fabI1, fabI2, fabI3.
25. Tetradecanoyl-[acp] + Malonyl-[acyl-carrier protein] => 3-Oxohexadecanoyl-[acp]. Tetradecanoyl-[acp] + Malonyl-[acyl-carrier protein] <=> 3-Oxohexadecanoyl-[acp] + CO2 + Acyl-carrier protein (R04968, EC 2.3.1.179, 2.3.1.41). Catalysed by 3-oxoacyl-[acyl-carrier-protein] synthase I: USDA257_c28490, fabB; 3-oxoacyl-[acyl-carrier-protein] synthase II: fabF1, fabF2, fabF3, USDA257_c42190.
26. 3-Oxohexadecanoyl-[acp] => (3R)-3-Hydroxypalmitoyl-[acyl-carrier protein]. (3R)-3-Hydroxypalmitoyl-[acyl-carrier protein] + NADP+ <=> 3-Oxohexadecanoyl-[acp] + NADPH + H+ (R04543, EC 1.1.1.100). Catalysed by 3-oxoacyl-[acyl-carrier protein] reductase: nodG, yvaG1, fabG3, bacC3, USDA257_c20310, fabG8, fabG10, fabG13.
27. (3R)-3-Hydroxypalmitoyl-[acyl-carrier protein] => trans-Hexadec-2-enoyl-[acp]. (3R)-3-Hydroxypalmitoyl-[acyl-carrier protein] <=> trans-Hexadec-2-enoyl-[acp] + H2O (R04544, EC 4.2.1.59). Catalysed by 3-hydroxyacyl-[acyl-carrier protein] dehydratase / trans-2-decenoyl-[acyl-carrier protein] isomerase: fabA; 3-hydroxyacyl-[acyl-carrier-protein] dehydratase: fabZ, USDA257_c42200.
28. trans-Hexadec-2-enoyl-[acp] => Hexadecanoyl-[acp]. Hexadecanoyl-[acp] + NAD+ <=> trans-Hexadec-2-enoyl-[acp] + NADH + H+ (R04969, EC 1.3.1.9). Catalysed by enoyl-[acyl-carrier protein] reductase I: fabI1, fabI2, fabI3. Alternatively: Hexadecanoyl-[acp] + NADP+ <=> trans-Hexadec-2-enoyl-[acp] + NADPH + H+ (R04970, EC 1.3.1.10). Catalysed by enoyl-[acyl-carrier protein] reductase I: fabI1, fabI2, fabI3.

Fatty acid biosynthesis, initiation (module M00082, complete in this genome)
1. Acetyl-CoA => Malonyl-CoA. ATP + Acetyl-CoA + HCO3- <=> ADP + Orthophosphate + Malonyl-CoA (R00742, EC 6.4.1.2). Catalysed by acetyl-CoA carboxylase, biotin carboxylase subunit: accC (USDA257_c33570); acetyl-CoA carboxylase carboxyl transferase subunit alpha: accA (USDA257_c50880); acetyl-CoA carboxylase carboxyl transferase subunit beta: accD (USDA257_c58920); acetyl-CoA carboxylase biotin carboxyl carrier protein: accB (USDA257_c33580); acetyl-CoA/propionyl-CoA/long-chain acyl-CoA carboxylase, biotin carboxylase, biotin carboxyl carrier protein: bccA1 (USDA257_c17430), bccA2 (USDA257_c17780), bccA3 (USDA257_c25160).
2. Malonyl-CoA => Malonyl-[acyl-carrier protein]. Malonyl-CoA + Acyl-carrier protein <=> CoA + Malonyl-[acyl-carrier protein] (R01626, EC 2.3.1.39). Catalysed by [acyl-carrier-protein] S-malonyltransferase: fabD (USDA257_c08640).
3. From the substrate of step 1: Acetyl-CoA => Acetyl-[acyl-carrier protein]. Reaction R01624. No gene is listed for this step.
4. Acetyl-[acyl-carrier protein] + Malonyl-[acyl-carrier protein] => Acetoacetyl-[acp]. Reaction R04355 (USDA257_c28490, fabB, fabF1, fabF2, fabF3, USDA257_c42190), as in step 1 of module M00083.
Alternative to steps 3-4: Acetyl-CoA + Malonyl-[acyl-carrier protein] => Acetoacetyl-[acp]. Acetyl-CoA + Malonyl-[acyl-carrier protein] <=> Acetoacetyl-[acp] + CoA + CO2 (R10707, EC 2.3.1.180). Catalysed by 3-oxoacyl-[acyl-carrier-protein] synthase III: fabH1 (USDA257_c09470), fabH2 (USDA257_c49390).

beta-Oxidation (module M00087, partly present)
1. Palmitoyl-CoA => trans-Hexadec-2-enoyl-CoA. Palmitoyl-CoA + FAD <=> trans-Hexadec-2-enoyl-CoA + FADH2 (R01279, EC 1.3.8.7). Catalysed by acyl-CoA dehydrogenase: yngJ (USDA257_c45500).
2. trans-Hexadec-2-enoyl-CoA <=> (S)-3-Hydroxyhexadecanoyl-CoA. (S)-3-Hydroxyhexadecanoyl-CoA <=> trans-Hexadec-2-enoyl-CoA + H2O (R04738, EC 4.2.1.17). Catalysed by enoyl-CoA hydratase: fadB2 (USDA257_c62210); 3-hydroxyacyl-CoA dehydrogenase / enoyl-CoA hydratase / 3-hydroxybutyryl-CoA epimerase: fadJ (USDA257_c01470).
3. (S)-3-Hydroxyhexadecanoyl-CoA <=> 3-Oxopalmitoyl-CoA. (S)-3-Hydroxyhexadecanoyl-CoA + NAD+ <=> 3-Oxopalmitoyl-CoA + NADH + H+ (R04737, EC 1.1.1.35). Catalysed by 3-hydroxyacyl-CoA dehydrogenase / enoyl-CoA hydratase / 3-hydroxybutyryl-CoA epimerase: fadJ; 3-hydroxyacyl-CoA dehydrogenase: fadB1 (USDA257_c49920).
4. 3-Oxopalmitoyl-CoA <=> Tetradecanoyl-CoA + Acetyl-CoA. Reaction R03991. No gene is listed for this step.
5. Tetradecanoyl-CoA => trans-Tetradec-2-enoyl-CoA. Tetradecanoyl-CoA + FAD <=> trans-Tetradec-2-enoyl-CoA + FADH2 (R03990, EC 1.3.8.7). Catalysed by acyl-CoA dehydrogenase: yngJ.
6. trans-Tetradec-2-enoyl-CoA <=> (S)-3-Hydroxytetradecanoyl-CoA. (S)-3-Hydroxytetradecanoyl-CoA <=> trans-Tetradec-2-enoyl-CoA + H2O (R04740, EC 4.2.1.17). Catalysed by enoyl-CoA hydratase: fadB2; 3-hydroxyacyl-CoA dehydrogenase / enoyl-CoA hydratase / 3-hydroxybutyryl-CoA epimerase: fadJ.
7. (S)-3-Hydroxytetradecanoyl-CoA <=> 3-Oxotetradecanoyl-CoA. (S)-3-Hydroxytetradecanoyl-CoA + NAD+ <=> 3-Oxotetradecanoyl-CoA + NADH (R04739, EC 1.1.1.35). Catalysed by 3-hydroxyacyl-CoA dehydrogenase / enoyl-CoA hydratase / 3-hydroxybutyryl-CoA epimerase: fadJ; 3-hydroxyacyl-CoA dehydrogenase: fadB1.
8. 3-Oxotetradecanoyl-CoA <=> Lauroyl-CoA + Acetyl-CoA. Reaction R03858. No gene is listed for this step.
9. Lauroyl-CoA => 2-trans-Dodecenoyl-CoA. Lauroyl-CoA + FAD <=> 2-trans-Dodecenoyl-CoA + FADH2 (R03857, EC 1.3.8.7). Catalysed by acyl-CoA dehydrogenase: yngJ.
10. 2-trans-Dodecenoyl-CoA <=> (S)-3-Hydroxydodecanoyl-CoA. (S)-3-Hydroxydodecanoyl-CoA <=> 2-trans-Dodecenoyl-CoA + H2O (R04170, EC 4.2.1.17). Catalysed by enoyl-CoA hydratase: fadB2; 3-hydroxyacyl-CoA dehydrogenase / enoyl-CoA hydratase / 3-hydroxybutyryl-CoA epimerase: fadJ.
11. (S)-3-Hydroxydodecanoyl-CoA <=> 3-Oxododecanoyl-CoA. (S)-3-Hydroxydodecanoyl-CoA + NAD+ <=> 3-Oxododecanoyl-CoA + NADH + H+ (R04741, EC 1.1.1.35). Catalysed by 3-hydroxyacyl-CoA dehydrogenase / enoyl-CoA hydratase / 3-hydroxybutyryl-CoA epimerase: fadJ; 3-hydroxyacyl-CoA dehydrogenase: fadB1.
12. 3-Oxododecanoyl-CoA <=> Decanoyl-CoA + Acetyl-CoA. Reaction R04742. No gene is listed for this step.
13. Decanoyl-CoA => trans-Dec-2-enoyl-CoA. Decanoyl-CoA + FAD <=> trans-Dec-2-enoyl-CoA + FADH2 (R04754, EC 1.3.8.7). Catalysed by acyl-CoA dehydrogenase: yngJ.
14. trans-Dec-2-enoyl-CoA <=> (S)-Hydroxydecanoyl-CoA. (S)-Hydroxydecanoyl-CoA <=> trans-Dec-2-enoyl-CoA + H2O (R04744, EC 4.2.1.17). Catalysed by enoyl-CoA hydratase: fadB2; 3-hydroxyacyl-CoA dehydrogenase / enoyl-CoA hydratase / 3-hydroxybutyryl-CoA epimerase: fadJ.
15. (S)-Hydroxydecanoyl-CoA <=> 3-Oxodecanoyl-CoA. (S)-Hydroxydecanoyl-CoA + NAD+ <=> 3-Oxodecanoyl-CoA + NADH + H+ (R04743, EC 1.1.1.35). Catalysed by 3-hydroxyacyl-CoA dehydrogenase: fadB1.
16. 3-Oxodecanoyl-CoA <=> Octanoyl-CoA + Acetyl-CoA. Reaction R03778. No gene is listed for this step.
17. Octanoyl-CoA => trans-Oct-2-enoyl-CoA. Octanoyl-CoA + FAD <=> trans-Oct-2-enoyl-CoA + FADH2 (R03777, EC 1.3.8.7). Catalysed by acyl-CoA dehydrogenase: yngJ.
18. trans-Oct-2-enoyl-CoA <=> (S)-3-Hydroxyoctanoyl-CoA. (S)-3-Hydroxyoctanoyl-CoA <=> trans-Oct-2-enoyl-CoA + H2O (R04746, EC 4.2.1.17). Catalysed by enoyl-CoA hydratase: fadB2; 3-hydroxyacyl-CoA dehydrogenase / enoyl-CoA hydratase / 3-hydroxybutyryl-CoA epimerase: fadJ.
19. (S)-3-Hydroxyoctanoyl-CoA <=> 3-Oxooctanoyl-CoA. (S)-3-Hydroxyoctanoyl-CoA + NAD+ <=> 3-Oxooctanoyl-CoA + NADH + H+ (R04745, EC 1.1.1.35). Catalysed by 3-hydroxyacyl-CoA dehydrogenase / enoyl-CoA hydratase / 3-hydroxybutyryl-CoA epimerase: fadJ; 3-hydroxyacyl-CoA dehydrogenase: fadB1.
20. 3-Oxooctanoyl-CoA <=> Hexanoyl-CoA + Acetyl-CoA. Reaction R04747. No gene is listed for this step.
21. Hexanoyl-CoA => trans-Hex-2-enoyl-CoA. Hexanoyl-CoA + FAD <=> trans-Hex-2-enoyl-CoA + FADH2 (R04751, EC 1.3.8.7). Catalysed by acyl-CoA dehydrogenase: yngJ.
22. trans-Hex-2-enoyl-CoA <=> (S)-Hydroxyhexanoyl-CoA. (S)-Hydroxyhexanoyl-CoA <=> trans-Hex-2-enoyl-CoA + H2O (R04749, EC 4.2.1.17). Catalysed by enoyl-CoA hydratase: fadB2; 3-hydroxyacyl-CoA dehydrogenase / enoyl-CoA hydratase / 3-hydroxybutyryl-CoA epimerase: fadJ.
23. (S)-Hydroxyhexanoyl-CoA <=> 3-Oxohexanoyl-CoA. (S)-Hydroxyhexanoyl-CoA + NAD+ <=> 3-Oxohexanoyl-CoA + NADH + H+ (R04748, EC 1.1.1.35). Catalysed by 3-hydroxyacyl-CoA dehydrogenase / enoyl-CoA hydratase / 3-hydroxybutyryl-CoA epimerase: fadJ; 3-hydroxyacyl-CoA dehydrogenase: fadB1.
24. 3-Oxohexanoyl-CoA <=> Butanoyl-CoA + Acetyl-CoA. Acetyl-CoA + Butanoyl-CoA <=> CoA + 3-Oxohexanoyl-CoA (R01177, EC 2.3.1.9). Catalysed by acetyl-CoA C-acetyltransferase: fadA (USDA257_c01480), vraB (USDA257_c06000), thlA (USDA257_c20120), atoB (USDA257_c54090), phbA (USDA257_c57130).
25. Butanoyl-CoA <=> Crotonoyl-CoA. Butanoyl-CoA + FAD <=> FADH2 + Crotonoyl-CoA (R01175, EC 1.3.8.7). Catalysed by acyl-CoA dehydrogenase: yngJ.
26. Crotonoyl-CoA <=> (S)-3-Hydroxybutanoyl-CoA. (S)-3-Hydroxybutanoyl-CoA <=> Crotonoyl-CoA + H2O (R03026, EC 4.2.1.17). Catalysed by enoyl-CoA hydratase: fadB2; 3-hydroxyacyl-CoA dehydrogenase / enoyl-CoA hydratase / 3-hydroxybutyryl-CoA epimerase: fadJ.
27. (S)-3-Hydroxybutanoyl-CoA <=> Acetoacetyl-CoA. (S)-3-Hydroxybutanoyl-CoA + NAD+ <=> Acetoacetyl-CoA + NADH + H+ (R01975, EC 1.1.1.35). Catalysed by 3-hydroxyacyl-CoA dehydrogenase / enoyl-CoA hydratase / 3-hydroxybutyryl-CoA epimerase: fadJ; 3-hydroxyacyl-CoA dehydrogenase: fadB1.
28. Acetoacetyl-CoA <=> Acetyl-CoA. 2 Acetyl-CoA <=> CoA + Acetoacetyl-CoA (R00238, EC 2.3.1.9). Catalysed by acetyl-CoA C-acetyltransferase: fadA, vraB, thlA, atoB, phbA.

Further reactions
Hexadecanoic acid => Palmitoyl-CoA. ATP + Hexadecanoic acid + CoA <=> AMP + Palmitoyl-CoA + Diphosphate (R01280, EC 6.2.1.3). Catalysed by long-chain-fatty-acid---CoA ligase: fadD (USDA257_c01130).
Hexadecanoyl-[acp] => 3-Oxostearoyl-[acp]. Hexadecanoyl-[acp] + Malonyl-[acyl-carrier protein] <=> 3-Oxostearoyl-[acp] + Acyl-carrier protein + CO2 (R07762, EC 2.3.1.179, 2.3.1.41). Catalysed by 3-oxoacyl-[acyl-carrier-protein] synthase I: USDA257_c28490, fabB; 3-oxoacyl-[acyl-carrier-protein] synthase II: fabF1, fabF2, fabF3, USDA257_c42190.
3-Oxostearoyl-[acp] => (3R)-3-Hydroxyoctadecanoyl-[acyl-carrier protein]. 3-Oxostearoyl-[acp] + NADPH + H+ <=> (3R)-3-Hydroxyoctadecanoyl-[acyl-carrier protein] + NADP+ (R07763, EC 1.1.1.100). Catalysed by 3-oxoacyl-[acyl-carrier protein] reductase: nodG, yvaG1, fabG3, bacC3, USDA257_c20310, fabG8, fabG10, fabG13.
(3R)-3-Hydroxyoctadecanoyl-[acyl-carrier protein] => (2E)-Octadecenoyl-[acp]. (3R)-3-Hydroxyoctadecanoyl-[acyl-carrier protein] <=> (2E)-Octadecenoyl-[acp] + H2O (R07764, EC 2.3.1.-, 4.2.1.-). Catalysed by 3-hydroxyacyl-[acyl-carrier-protein] dehydratase: fabZ, USDA257_c42200.
(2E)-Octadecenoyl-[acp] => Octadecanoyl-[acyl-carrier protein]. (2E)-Octadecenoyl-[acp] + NADH + H+ <=> Octadecanoyl-[acyl-carrier protein] + NAD+ (R07765, EC 1.3.1.9). Catalysed by enoyl-[acyl-carrier protein] reductase I: fabI1, fabI2, fabI3.

Modules complete in this genome
beta-Oxidation, acyl-CoA synthesis (M00086)
Fatty acid biosynthesis, initiation (M00082)
Fatty acid biosynthesis, elongation (M00083)

Related pathways
Citrate cycle (TCA cycle)
